A KEGG organism pathway
Organism: Bacillus cereus AH820 (Prokaryotes > Bacteria > Bacilli > Bacillus)
Derived from the reference map by orthology, which does not show that the pathway is active here.

Reactions
1,2-Diacyl-sn-glycerol => Phosphatidate. ATP + 1,2-Diacyl-sn-glycerol <=> ADP + Phosphatidate (R02240, EC 2.7.1.107). Catalysed by diacylglycerol kinase (ATP): BCAH820_0355.
Phosphatidylcholine => Choline phosphate + 1,2-Diacyl-sn-glycerol. Phosphatidylcholine + H2O <=> 1,2-Diacyl-sn-glycerol + Choline phosphate (R01312, EC 3.1.4.3). Catalysed by phospholipase C: plC (BCAH820_0732).
sn-Glycerol 3-phosphate <=> Glycerone phosphate. sn-Glycerol 3-phosphate + NAD+ <=> Glycerone phosphate + NADH + H+ (R00842, EC 1.1.1.94). Catalysed by glycerol-3-phosphate dehydrogenase (NAD(P)+): gpsA (BCAH820_1599).
1-Acyl-sn-glycerol 3-phosphate => Phosphatidate. Phosphatidate + CoA <=> 1-Acyl-sn-glycerol 3-phosphate + Acyl-CoA (R02241, EC 2.3.1.51). Catalysed by 1-acyl-sn-glycerol-3-phosphate acyltransferase: BCAH820_0226, BCAH820_2267.
sn-Glycerol 3-phosphate <=> Glycerone phosphate. sn-Glycerol 3-phosphate + NADP+ <=> Glycerone phosphate + NADPH + H+ (R00844, EC 1.1.1.94). Catalysed by glycerol-3-phosphate dehydrogenase (NAD(P)+): gpsA.
sn-Glycerol 3-phosphate <=> Glycerone phosphate. sn-Glycerol 3-phosphate + FAD <=> Glycerone phosphate + FADH2 (R00848, EC 1.1.5.3). Catalysed by glycerol-3-phosphate dehydrogenase: glpD (BCAH820_1107).
sn-Glycerol 3-phosphate => 1-Acyl-sn-glycerol 3-phosphate. Acyl phosphate + sn-Glycerol 3-phosphate <=> 1-Acyl-sn-glycerol 3-phosphate + Orthophosphate (R12241, EC 2.3.1.275). Catalysed by acyl phosphate:glycerol-3-phosphate acyltransferase: BCAH820_3615.
Phosphatidylethanolamine => Ethanolamine phosphate + 1,2-Diacyl-sn-glycerol. Phosphatidylethanolamine + H2O <=> 1,2-Diacyl-sn-glycerol + Ethanolamine phosphate (R02052, EC 3.1.4.3). Catalysed by phospholipase C: plC.
Phosphatidylglycerol => 1,2-Diacyl-sn-glycerol + 1,2-Diacyl-sn-glycerol. Phosphatidylglycerol + H2O <=> 1,2-Diacyl-sn-glycerol + sn-Glycerol 3-phosphate (R02027, EC 3.1.4.3). Catalysed by phospholipase C: plC.

This pathway is Glycerophospholipid metabolism - Bacillus cereus AH820.
KEGG pathway bcu00564
Class: Metabolism > Lipid metabolism

Modules complete in this genome
Phosphatidylethanolamine (PE) biosynthesis, PA => PS => PE (M00093)
